Glutathione metabolism in an organism or community that the file does not name
Subsystem of PstKB (ampinzonv/PstKB), a genome-scale metabolic model of an organism or community that the file does not name. It holds 7 reactions and 1 gene.
The model file names no subsystems; reactions are grouped by the subsystem or pathway that their identifiers have in BiGG, VMH, KEGG or MetaCyc, so a group may be only a fragment of its pathway.

reaction | equation | compartment | EC | gene rule | PMID
glutathione:NADP+ oxidoreductase | NADP + 2 GSH ⇌ H+ + NADPH + Oxidized glutathione | cytosol | 1.8.1.7, 1.6.4.2 | - | -
glutathione:NADP+ oxidoreductase | NADP + 2 GSH ⇌ H+ + NADPH + Oxidized glutathione | d0 | 1.8.1.7, 1.6.4.2 | - | -
glutathione:NADP+ oxidoreductase | NADP + 2 GSH ⇌ NADPH + H+ + Oxidized glutathione | m0 | 1.8.1.7, 1.6.4.2 | - | -
Isocitrate:NADP+ oxidoreductase (decarboxylating) | NADP + D-threo-Isocitric acid → NADPH + CO2 + 2-Oxoglutarate | cytosol | 1.1.1.42 | G_LOC102591365 | -
Isocitrate:NADP+ oxidoreductase (decarboxylating)_d0 | NADP + D-threo-Isocitric acid → CO2 + 2-Oxoglutarate + NADPH | d0 | 1.1.1.42 | G_LOC102591365 | -
Isocitrate:NADP+ oxidoreductase (decarboxylating)_m0 | NADP + D-threo-Isocitric acid → NADPH + CO2 + 2-Oxoglutarate | m0 | 1.1.1.42 | G_LOC102591365 | -
Isocitrate:NADP+ oxidoreductase (decarboxylating)_x0 | NADP + D-threo-Isocitric acid → CO2 + NADPH + 2-Oxoglutarate | compartment x0 | 1.1.1.42 | G_LOC102591365 | -